E_coli_IAI1 (behzadk/ParaGEM): Tyrosine, Tryptophan, and Phenylalanine Metabolism
Organism: an organism or community that the file does not name
22 reactions and 26 genes.
The model file names no subsystems; reactions are grouped by the subsystem or pathway that their identifiers have in BiGG, VMH, KEGG or MetaCyc, so a group may be only a fragment of its pathway.

1. 3-deoxy-D-arabino-heptulosonate 7-phosphate synthetase, EC 2.5.1.54
   D-Erythrose 4-phosphate + H2O + Phosphoenolpyruvate => 2-Dehydro-3-deoxy-D-arabino-heptonate 7-phosphate + Phosphate  (cytosol)
   Genes: CAQ97589_1 or CAQ98616_1 or CAQ99549_1

2. 3-dehydroquinate synthase, EC 4.2.3.4
   2-Dehydro-3-deoxy-D-arabino-heptonate 7-phosphate => 3-Dehydroquinate + Phosphate  (cytosol)
   Genes: CAR00328_1

3. 3-dehydroquinate dehydratase, irreversible, EC 4.2.1.10
   3-Dehydroquinate => 3-Dehydroshikimate + H2O  (cytosol)
   Genes: CAQ98603_1

4. Shikimate dehydrogenase, EC 1.1.1.282
   3-Dehydroshikimate + H+ + NADPH <=> NADP+ + Shikimate  (cytosol)
   Genes: CAQ98602_1 or CAR00233_1

5. Shikimate kinase, EC 2.7.1.71
   ATP + Shikimate => ADP + H+ + Shikimate 5-phosphate  (cytosol)
   Genes: CAQ97260_1 or CAR00329_1

6. 3-phosphoshikimate 1-carboxyvinyltransferase, EC 2.5.1.19
   Phosphoenolpyruvate + Shikimate 5-phosphate <=> 5-O-(1-Carboxyvinyl)-3-phosphoshikimate + Phosphate  (cytosol)
   Genes: CAQ97812_1

7. Chorismate synthase, EC 4.2.3.5
   5-O-(1-Carboxyvinyl)-3-phosphoshikimate => Chorismate + Phosphate  (cytosol)
   Genes: CAQ99248_1

8. Anthranilate synthase, EC 4.1.3.27
   Chorismate + L-Glutamine => Anthranilate + L-Glutamate + H+ + Pyruvate  (cytosol)
   Genes: CAQ98142_1 and CAQ98143_1

9. Anthranilate phosphoribosyltransferase, EC 2.4.2.18
   Anthranilate + 5-Phospho-alpha-D-ribose 1-diphosphate => Diphosphate + N-(5-Phospho-D-ribosyl)anthranilate  (cytosol)
   Genes: CAQ97703_1 or CAQ98142_1

10. Phosphoribosylanthranilate isomerase (irreversible), EC 5.3.1.24
   N-(5-Phospho-D-ribosyl)anthranilate => 1-(2-Carboxyphenylamino)-1-deoxy-D-ribulose 5-phosphate  (cytosol)
   Genes: CAQ98141_1

11. Indole-3-glycerol-phosphate synthase, EC 4.1.1.48
   1-(2-Carboxyphenylamino)-1-deoxy-D-ribulose 5-phosphate + H+ => C'-(3-Indolyl)-glycerol 3-phosphate + CO2 + H2O  (cytosol)
   Genes: CAQ98141_1

12. Tryptophan synthase (indoleglycerol phosphate), EC 4.2.1.20
   C'-(3-Indolyl)-glycerol 3-phosphate + L-Serine => Glyceraldehyde 3-phosphate + H2O + L-Tryptophan  (cytosol)
   Genes: CAQ98139_1 and CAQ98140_1

13. Tryptophanase (L-tryptophan), EC 4.1.99.1
   H2O + L-Tryptophan <=> Indole + Ammonium + Pyruvate  (cytosol)
   Genes: CAR00682_1

14. Tryptophan synthase (indole), EC 4.2.1.20
   Indole + L-Serine => H2O + L-Tryptophan  (cytosol)
   Genes: CAQ98139_1 and CAQ98140_1

15. Tryptophan synthase (indoleglycerol phosphate), EC 4.2.1.20
   C'-(3-Indolyl)-glycerol 3-phosphate => Glyceraldehyde 3-phosphate + Indole  (cytosol)
   Genes: CAQ98139_1 and CAQ98140_1

16. Phenylalanine transaminase, EC 2.6.1.9
   2-Oxoglutarate + L-Phenylalanine <=> L-Glutamate + Phenylpyruvate  (cytosol)
   Genes: CAQ97455_1 or CAQ97833_1 or CAQ98293_1 or CAR00742_1 or CAR01033_1

17. Tyrosine transaminase, EC 2.6.1.1, 2.6.1.5, 2.6.1.57
   2-Oxoglutarate + L-Tyrosine <=> 3-(4-Hydroxyphenyl)pyruvate + L-Glutamate  (cytosol)
   Genes: CAQ97455_1 or CAQ97833_1 or CAQ98293_1 or CAR01033_1

18. Chorismate mutase, EC 5.4.99.5
   Chorismate => Prephenate  (cytosol)
   Genes: CAQ99547_1 or CAQ99548_1

19. Prephenate dehydrogenase, EC 1.3.1.12
   NAD+ + Prephenate => 3-(4-Hydroxyphenyl)pyruvate + CO2 + NADH  (cytosol)
   Genes: CAQ99548_1

20. Prephenate dehydratase, EC 4.2.1.91
   H+ + Prephenate => CO2 + H2O + Phenylpyruvate  (cytosol)
   Genes: CAQ99547_1

21. Quinate dehydrogenase, EC 1.1.1.282
   NAD+ + Quinate <=> 3-Dehydroquinate + 2 H+ + NADH  (cytosol)
   Genes: CAQ98602_1

22. Phospho-L-tyrosine phosphatase (periplasmic)
   H2O + Phosphotyrosine => Phosphate + L-Tyrosine  (periplasm)
   Genes: CAR01035_1